AGORA2 Campylobacter jejuni subsp jejuni H22082: Xenobiotics metabolism
Organism: Campylobacter jejuni subsp jejuni H22082
25 reactions and 17 genes.

1. alcophosphamide:NAD+ oxidoreductase
   Aldophosphamide + proton + Nicotinamide adenine dinucleotide - reduced <-> Alcophosphamide + Nicotinamide adenine dinucleotide  (cytosol)
   Genes: WP_002864264.1

2. 2-carboxybenzaldehyde dehydrogenase
   Water + Nicotinamide adenine dinucleotide + o-Formylbenzoic acid <-> 2 proton + Nicotinamide adenine dinucleotide - reduced + Phthalate  (cytosol)
   Genes: WP_002868665.1 or CJJH22082_RS0105960

3. cyclohexane-1,2-dione acylhydrolase (decyclizing)
   6-Oxohexanoate + proton <-> Cyclohexan-1,2-dione + Water  (cytosol)
   Genes: WP_002857697.1

4. cis-3-Chloro-2-propene-1-ol:NAD+ oxidoreductase
   cis-3-Chloro-2-propene-1-ol + Nicotinamide adenine dinucleotide <-> cis-3-Chloroallyl aldehyde + proton + Nicotinamide adenine dinucleotide - reduced  (cytosol)
   Genes: WP_002864264.1

5. 5,6-dihydro-5-fluorouracil amidohydrolase
   5,6-Dihydro-5-fluorouracil + Water <-> alpha-Fluoro-beta-ureidopropionic acid + proton  (cytosol)
   Genes: CJJH22082_RS0100695

6. 5-deoxy-5-fluorocytidine aminohydrolase
   5-Deoxy-5-fluorocytidine + Water + proton <-> 5-Deoxy-5-fluorouridine + Ammonium  (cytosol)
   Genes: CJJH22082_RS0105135

7. formaldehyde:NAD+ oxidoreductase (mycothiol-formylating)
   formaldehyde + Mycothiol + Nicotinamide adenine dinucleotide <-> proton + Nicotinamide adenine dinucleotide - reduced + S-Formylmycothiol  (cytosol)
   Genes: WP_002868665.1 or CJJH22082_RS0105960

8. ATP:5-fluorodeoxyuridine 5-phosphotransferase
   5-Fluorodeoxyuridine + ATP <-> 5-Fluorodeoxyuridine monophosphate + ADP  (cytosol)
   Genes: WP_002871990.1

9. 5-fluorouridine monophosphate:diphosphate phospho-alpha-D-ribosyl-transferase
   5-Fluorouracil + proton + 5-Phospho-alpha-D-ribose 1-diphosphate <-> 5-Fluorouridine monophosphate + Diphosphate  (cytosol)
   Genes: CJJH22082_RS0106845 or WP_002851896.1

10. ATP:guanidinoethyyl-methyl-phosphate phosphotransferase
   ATP + Guanidinoethyl methyl phosphate <-> ADP + proton + N-Phosphoguanidinoethyl methyl phosphate  (cytosol)
   Genes: CJJH22082_RS0101220 or WP_002859644.1

11. Trichloroethanol:NAD+ Oxidoreductase, EC 1.1.1.1
   Chloral Hydrate + proton + Nicotinamide adenine dinucleotide - reduced -> Trichloroethanol + Water + Nicotinamide adenine dinucleotide  (cytosol)
   Genes: WP_002864264.1
   KEGG R07105

12. 4-Hydroxymethylsalicylaldehyde: NAD+ Oxidoreductase
   2-Hydroxy-4-hydroxymethyl-benzaldehyde + Water + Nicotinamide adenine dinucleotide <-> 4-Hydroxymethylsalicylate + 2 proton + Nicotinamide adenine dinucleotide - reduced  (cytosol)
   Genes: CJJH22082_RS0105960 or WP_002868665.1

13. 1-Hydroxy-2-naphthaldehyde: NAD+ Oxidoreductase
   1-Hydroxy-2-naphthaldehyde + Water + Nicotinamide adenine dinucleotide <-> 1-Hydroxy-2-naphthoate + 2 proton + Nicotinamide adenine dinucleotide - reduced  (cytosol)
   Genes: CJJH22082_RS0105960 or WP_002868665.1

14. 4-hydroxy-5-phenyltetrahydro-1,3-oxazin-2-one:NAD+ oxidoreductase
   4-Hydroxy-5-phenyltetrahydro-1,3-oxazin-2-one + Nicotinamide adenine dinucleotide <-> 5-Phenyl-1,3-oxazinane-2,4-dione + proton + Nicotinamide adenine dinucleotide - reduced  (cytosol)
   Genes: WP_002864264.1

15. ATP:5-methyldeoxycytidine-5-phosphate phosphotransferase
   ATP + Deoxy-5-methylcytidylate <-> 5-Methyldeoxycytidine diphosphate + ADP  (cytosol)
   Genes: WP_002854049.1

16. 3-Methylsalicylaldehyde: NAD+ Oxidoreductase
   Water + 2-Hydroxy-3-methylbenzaldehyde + Nicotinamide adenine dinucleotide <-> 3-Methylsalicylate + 2 proton + Nicotinamide adenine dinucleotide - reduced  (cytosol)
   Genes: CJJH22082_RS0105960 or WP_002868665.1

17. 1-Naphthaldehyde: NAD+ Oxidoreductase
   1-Naphthaldehyde + Water + Nicotinamide adenine dinucleotide <-> alpha-Naphthoic acid + 2 proton + Nicotinamide adenine dinucleotide - reduced  (cytosol)
   Genes: WP_002868665.1 or CJJH22082_RS0105960

18. 2-Naphthaldehyde: NAD+ Oxidoreductase
   2-Naphthaldehyde + Water + Nicotinamide adenine dinucleotide <-> beta-Naphthoic acid + 2 proton + Nicotinamide adenine dinucleotide - reduced  (cytosol)
   Genes: CJJH22082_RS0105960 or WP_002868665.1

19. Penicillin hydrolase
   Water + Penicillin <-> proton + Penicilloic acid  (cytosol)
   Genes: CJJH22082_RS0100695

20. Pentanamide amidohydrolase
   Water + Pentanamide <-> Valeric Acid + Ammonium  (cytosol)
   Genes: WP_002872142.1 or WP_002872143.1

21. Penicillin G Hydrolase
   Water + Penicillin G -> Benzylpenicilloic acid + proton  (cytosol)
   Genes: CJJH22082_RS0100695

22. 2-phenyl-1,3-propanediol monocarbamate:NAD+ oxidoreductase
   2-Phenyl-1,3-propanediol monocarbamate + Nicotinamide adenine dinucleotide <-> 3-Carbamoyl-2-phenylpropionaldehyde + proton + Nicotinamide adenine dinucleotide - reduced  (cytosol)
   Genes: WP_002864264.1

23. trans-3-Chloro-2-propene-1-ol:NAD+ oxidoreductase
   Nicotinamide adenine dinucleotide + trans-3-Chloro-2-propene-1-ol <-> proton + Nicotinamide adenine dinucleotide - reduced + trans-3-Chloroallyl aldehyde  (cytosol)
   Genes: WP_002864264.1

24. 6-thioinosine 5-monophosphate:NAD+ oxidoreductase
   6-Thioinosine 5-monophosphate + Water + Nicotinamide adenine dinucleotide <-> 6-Thioxanthine 5-monophosphate + proton + Nicotinamide adenine dinucleotide - reduced  (cytosol)
   Genes: WP_002871783.1

25. ATP:viomycin O-phosphotransferase
   ATP + Viomycin <-> ADP + proton + O-Phosphoviomycin  (cytosol)
   Genes: CJJH22082_RS0106570 or WP_002857432.1